# Bacterial secretion system - Nostoc sp. PCC 7107
KEGG pathway nos03070
Organism: Nostoc sp. PCC 7107 (Prokaryotes > Bacteria > Cyanobacteriota > Nostoc)
Genes are placed on KEGG's reference pathway by orthology. The organism may not use every step.
Class: Environmental Information Processing > Membrane transport

Gram-negative bacteria secrete a wide range of proteins whose functions include biogenesis of organelles, such as pilli and flagella, nutrient acquisition, virulence, and efflux of drugs and other toxins. Six distinct secretion systems have been shown to mediate protein export through the inner and outer membranes of Gram-negative bacteria. These pathways are highly conserved throughout the Gram-negative bacterial species. In Gram-positive bacteria, secreted proteins are commonly translocated across the single membrane by the Sec pathway or the two-arginine (Tat) pathway.

## Genes
Nos7107_2167: secretion protein HlyD family protein [K11003]
Nos7107_3772: secretion protein HlyD family protein [K11003]
Nos7107_2162: bacteriocin-processing peptidase [K11004]
Nos7107_2166: bacteriocin-processing peptidase [K11004]
Nos7107_3773: cyclic nucleotide-regulated ABC bacteriocin/lantibiotic exporter [K11004]
Nos7107_1521: protein-export membrane protein SecD [K03072]
Nos7107_1522: protein translocase subunit secF [K03074]
Nos7107_4100: protein translocase subunit secE/sec61 gamma [K03073]
Nos7107_2579: preprotein translocase, SecG subunit [K03075]
Nos7107_2598: protein translocase subunit secY/sec61 alpha [K03076]
Nos7107_0200: membrane protein insertase, YidC/Oxa1 family [K03217]
Nos7107_0690: protein translocase subunit secA [K03070; EC 7.4.2.8]
Nos7107_0064: signal recognition particle-docking protein FtsY [K03110]
Nos7107_3814: signal recognition particle subunit FFH/SRP54 (srp54) [K03106; EC 3.6.5.4]
Nos7107_0904: Sec-independent protein translocase TatA [K03116]
Nos7107_4004: Sec-independent protein translocase protein tatA/E-like protein [K03116]
Nos7107_0944: Sec-independent protein translocase TatC [K03118]
